AGORA 1.03 Corynebacterium ureicelerivorans: Pentose phosphate pathway
Organism: Corynebacterium ureicelerivorans
17 reactions and 13 genes.

reaction | equation | compartment | EC | gene rule | PMID
Deoxyribokinase | ATP + 2-deoxy-D-ribose -> 2-deoxy-D-ribose 5-phosphate(2-) + ADP + H+ | cytosol | 2.7.1.15 | g.244935.CDS.1442 | -
beta-D-Glucose-6-phosphateNADP+ 1-oxoreductase | beta-D-glucose 6-phosphate + NADP+ <-> 6-phospho-D-glucono-1,5-lactone + H+ + NADPH | cytosol | 1.1.1.363, 1.1.1.49 | g.244935.CDS.1914 or g.244935.CDS.1479 | -
Glucose 6-Phosphate Dehydrogenase | D-Glucose 6-phosphate + NADP+ <-> 6-phospho-D-glucono-1,5-lactone + H+ + NADPH | cytosol | 1.1.1.363, 1.1.1.49 | g.244935.CDS.1914 or g.244935.CDS.1479 | -
6-Phosphogluconolactonase | 6-phospho-D-glucono-1,5-lactone + H2O -> 6-Phospho-D-gluconate + H+ | cytosol | 3.1.1.31 | g.244935.CDS.1847 | -
Phosphogluconate Dehydrogenase | 6-Phospho-D-gluconate + NADP+ -> CO2 + NADPH + D-ribulose 5-phosphate(2-) | cytosol | 1.1.1.351, 1.1.1.44 | g.244935.CDS.1484 | -
Ribulose 5-Phosphate 3-Epimerase | D-ribulose 5-phosphate(2-) <-> D-xylulose 5-phosphate(2-) | cytosol | 5.1.3.1 | g.244935.CDS.1418 or g.244935.CDS.277 | -
Transketolase | alpha-D-Ribose 5-phosphate + D-xylulose 5-phosphate(2-) <-> Glyceraldehyde 3-phosphate + Sedoheptulose 7-phosphate | cytosol | 2.2.1.1 | g.244935.CDS.1544 | -
Transaldolase | Glyceraldehyde 3-phosphate + Sedoheptulose 7-phosphate <-> D-Erythrose 4-phosphate + D-Fructose 6-phosphate | cytosol | 2.2.1.2 | g.244935.CDS.1414 | -
Sedoheptulose 1,7-bisphosphate D-glyceraldehyde-3-phosphate-lyase | Sedoheptulose 1,7-bisphosphate <-> Dihydroxyacetone phosphate + D-Erythrose 4-phosphate | cytosol | 4.1.2, 4.1.2.13 | g.244935.CDS.1896 | -
Transketolase | D-Erythrose 4-phosphate + D-xylulose 5-phosphate(2-) <-> D-Fructose 6-phosphate + Glyceraldehyde 3-phosphate | cytosol | 2.2.1.1 | g.244935.CDS.1544 | -
ATPSedoheptulose 7-phosphate 1-phosphotransferase | ATP + Sedoheptulose 7-phosphate -> ADP + H+ + Sedoheptulose 1,7-bisphosphate | cytosol | 2.7.1, 2.7.1.11 | g.244935.CDS.1637 | -
Ribose-5-Phosphate Isomerase | alpha-D-Ribose 5-phosphate <-> D-ribulose 5-phosphate(2-) | cytosol | 5.3.1.6 | g.244935.CDS.1946 | -
phosphogluconate dehydrogenase, NAD-dependent | 6-Phospho-D-gluconate + NAD+ -> CO2 + NADH + D-ribulose 5-phosphate(2-) | cytosol | - | g.244935.CDS.1484 | -
Phosphopentomutase | alpha-D-Ribose 1-phosphate <-> alpha-D-Ribose 5-phosphate | cytosol | 5.4.2, 5.4.2.2, 5.4.2.7 | - | -
Phosphoribosylpyrophosphate Synthetase | ATP + alpha-D-Ribose 5-phosphate <-> AMP + H+ + 5-Phospho-alpha-D-ribose 1-diphosphate | cytosol | 2.7.6.1 | g.244935.CDS.36 | -
Ribokinase | ATP + D-ribose -> ADP + H+ + alpha-D-Ribose 5-phosphate | cytosol | 2.7.1.15 | g.244935.CDS.1442 | -
Xylulokinase | ATP + D-xylulose -> ADP + H+ + D-xylulose 5-phosphate(2-) | cytosol | 2.7.1.17 | - | -

Genes: g.244935.CDS.1442, g.244935.CDS.1896, g.244935.CDS.1914, g.244935.CDS.1479, g.244935.CDS.1484, g.244935.CDS.1637, g.244935.CDS.1847, g.244935.CDS.36, g.244935.CDS.1418, g.244935.CDS.277, g.244935.CDS.1946, g.244935.CDS.1414, g.244935.CDS.1544